One subsystem of AGORA2 Lactobacillus casei UW4, a genome-scale metabolic model of Lactobacillus casei UW4, version 2.01: 173 reactions and 139 genes (part 2 of 2).
Reactions are grouped by the subsystem they have in other AGORA2 strains.

82. Hydroxymethylpyrimidine transport via ABC
   4-Amino-5-hydroxymethyl-2-methylpyrimidine [extracellular] + ATP [cytoplasm] + H2O [cytoplasm] → 4-Amino-5-hydroxymethyl-2-methylpyrimidine [cytoplasm] + ADP [cytoplasm] + H+ [cytoplasm] + phosphate [cytoplasm]
   Genes: 1051661.3.376_26.peg or 1051661.3.377_26.peg or 1051661.3.378_29.peg or 1051661.3.379_28.peg

83. L-isoleucine transport via ABC system
   ATP [cytoplasm] + H2O [cytoplasm] + L-isoleucine [extracellular] → ADP [cytoplasm] + H+ [cytoplasm] + L-isoleucine [cytoplasm] + phosphate [cytoplasm]
   Genes: 1051661.3.299_22.peg or 1051661.3.300_23.peg or 1051661.3.301_23.peg or 1051661.3.302_26.peg or 1051661.3.303_25.peg or 1051661.3.304_24.peg

84. L-isoleucine reversible transport via proton symport
   H+ [extracellular] + L-isoleucine [extracellular] ⇌ H+ [cytoplasm] + L-isoleucine [cytoplasm]
   Genes: A3OG_RS0102620 or A3OG_RS0109935 or WP_003601311.1 or WP_003584738.1

85. Transport of L-Isoleucine  via Sodium Symport
   L-isoleucine [extracellular] + Sodium [extracellular] → L-isoleucine [cytoplasm] + Sodium [cytoplasm]
   Genes: 1051661.3.284_27.peg or 1051661.3.506_27.peg

86. Transport of Inositol via Proton Symport, EC 2.6.1.42
   H+ [extracellular] + myo-inositol [extracellular] ⇌ H+ [cytoplasm] + myo-inositol [cytoplasm]
   Genes: A3OG_RS0102430

87. isethionate transport via ABC system
   ATP [cytoplasm] + H2O [cytoplasm] + Isethionic acid [extracellular] → ADP [cytoplasm] + H+ [cytoplasm] + Isethionic acid [cytoplasm] + phosphate [cytoplasm]
   Genes: A3OG_RS0107440 and unknown gene and A3OG_RS0107435

88. Lactulose transport via proton symport
   H+ [extracellular] + Lactulose [extracellular] ⇌ H+ [cytoplasm] + Lactulose [cytoplasm]

89. lactose transport via ABC system (import)
   ATP [cytoplasm] + H2O [cytoplasm] + Lactose [extracellular] → ADP [cytoplasm] + H+ [cytoplasm] + Lactose [cytoplasm] + phosphate [cytoplasm]

90. L-cysteate transport via ABC system
   L-cysteate(1-) [extracellular] + ATP [cytoplasm] + H2O [cytoplasm] → L-cysteate(1-) [cytoplasm] + ADP [cytoplasm] + H+ [cytoplasm] + phosphate [cytoplasm]
   Genes: A3OG_RS0107435 and A3OG_RS0107440 and unknown gene

91. L-leucine transport via ABC system
   ATP [cytoplasm] + H2O [cytoplasm] + L-leucine [extracellular] → ADP [cytoplasm] + H+ [cytoplasm] + L-leucine [cytoplasm] + phosphate [cytoplasm]
   Genes: 1051661.3.299_22.peg or 1051661.3.300_23.peg or 1051661.3.301_23.peg or 1051661.3.302_26.peg or 1051661.3.303_25.peg or 1051661.3.304_24.peg

92. L-leucine reversible transport via proton symport
   H+ [extracellular] + L-leucine [extracellular] ⇌ H+ [cytoplasm] + L-leucine [cytoplasm]
   Genes: WP_003584738.1 or WP_003601311.1 or A3OG_RS0102620 or A3OG_RS0109935

93. Transport of L-Leucine via Sodium Symport
   L-leucine [extracellular] + Sodium [extracellular] → L-leucine [cytoplasm] + Sodium [cytoplasm]
   Genes: 1051661.3.284_27.peg or 1051661.3.506_27.peg

94. L-lysine reversible transport via proton symport
   H+ [extracellular] + L-lysine [extracellular] ⇌ H+ [cytoplasm] + L-lysine [cytoplasm]
   Genes: 1051661.3.2707_25.peg

95. L-Lactate Reversible Transport via Proton Symport
   H+ [extracellular] + L-lactate [extracellular] ⇌ H+ [cytoplasm] + L-lactate [cytoplasm]

96. maltohexaose transport via ABC system
   ATP [cytoplasm] + H2O [cytoplasm] + Maltohexaose [extracellular] → ADP [cytoplasm] + H+ [cytoplasm] + Maltohexaose [cytoplasm] + phosphate [cytoplasm]
   Genes: A3OG_RS0109040 or A3OG_RS0109005 or A3OG_RS0109050

97. Maltotriose transport via ABC system, EC 3.6.3
   ATP [cytoplasm] + H2O [cytoplasm] + maltotriose [extracellular] → ADP [cytoplasm] + H+ [cytoplasm] + maltotriose [cytoplasm] + phosphate [cytoplasm]
   Genes: A3OG_RS0109050 and unknown gene and A3OG_RS0109005 and A3OG_RS0109040

98. maltose transport via ABC system, EC 3.6.3.19
   ATP [cytoplasm] + H2O [cytoplasm] + Maltose [extracellular] → ADP [cytoplasm] + H+ [cytoplasm] + Maltose [cytoplasm] + phosphate [cytoplasm]
   Genes: A3OG_RS0109005 or A3OG_RS0109005 or A3OG_RS0109060 or (A3OG_RS0109040 and unknown gene and A3OG_RS0109050)

99. maltose transport via PEP:Pyr PTS
   Maltose [extracellular] + Phosphoenolpyruvate [cytoplasm] → Maltose 6-phosphate [cytoplasm] + Pyruvate [cytoplasm]
   Genes: unknown genes and A3OG_RS0102435 and unknown gene

100. mannotriose transport via ABC transporter
   ATP [cytoplasm] + H2O [cytoplasm] + mannotriose (beta-1,4) [extracellular] → ADP [cytoplasm] + H+ [cytoplasm] + mannotriose (beta-1,4) [cytoplasm] + phosphate [cytoplasm]

101. D-mannose transport via PEP:Pyr PTS
   D-Mannose [extracellular] + Phosphoenolpyruvate [cytoplasm] → D-Mannose 6-phosphate [cytoplasm] + Pyruvate [cytoplasm]
   Genes: A3OG_RS0105295 or (unknown gene and A3OG_RS0105285 and A3OG_RS0102435 and A3OG_RS0105290 and (A3OG_RS0106680 or A3OG_RS0105285))

102. Melibiose transport in via symport, reversible
   H+ [extracellular] + Melibiose [extracellular] ⇌ H+ [cytoplasm] + Melibiose [cytoplasm]
   Genes: A3OG_RS0109625

103. L-methionyl-L-alanine transport via ABC system
   ATP [cytoplasm] + H2O [cytoplasm] + L-methionyl-L-alanine [extracellular] → ADP [cytoplasm] + H+ [cytoplasm] + L-methionyl-L-alanine [cytoplasm] + phosphate [cytoplasm]
   Genes: A3OG_RS0101075 or A3OG_RS0110370 or A3OG_RS0110380 or A3OG_RS0101065 or A3OG_RS0101080 or A3OG_RS0110375 or A3OG_RS0101060 or A3OG_RS0111960 or A3OG_RS0110800 or A3OG_RS0110555

104. D-methionine transport via ABC system
   ATP [cytoplasm] + H2O [cytoplasm] + D-Methionine [extracellular] → ADP [cytoplasm] + H+ [cytoplasm] + D-Methionine [cytoplasm] + phosphate [cytoplasm]
   Genes: (A3OG_RS0104160 or A3OG_RS0105910 or A3OG_RS0104155) and A3OG_RS0104145 and unknown gene

105. L-methionine S-oxide transport via ABC system
   ATP [cytoplasm] + H2O [cytoplasm] + L-Methionine Sulfoxide [extracellular] → ADP [cytoplasm] + H+ [cytoplasm] + L-Methionine Sulfoxide [cytoplasm] + phosphate [cytoplasm]
   Genes: unknown gene and A3OG_RS0104145 and (A3OG_RS0104160 or A3OG_RS0105910 or A3OG_RS0104155)

106. L-methionine R-oxide transport via ABC system
   ATP [cytoplasm] + H2O [cytoplasm] + L-methionine-R-sulfoxide [extracellular] → ADP [cytoplasm] + H+ [cytoplasm] + L-methionine-R-sulfoxide [cytoplasm] + phosphate [cytoplasm]
   Genes: unknown gene and A3OG_RS0104145 and (A3OG_RS0105910 or A3OG_RS0104155 or A3OG_RS0104160)

107. L-methionine transport via ABC system
   ATP [cytoplasm] + H2O [cytoplasm] + L-methionine [extracellular] → ADP [cytoplasm] + H+ [cytoplasm] + L-methionine [cytoplasm] + phosphate [cytoplasm]
   Genes: 1051661.3.1142_25.peg or 1051661.3.1143_25.peg or 1051661.3.1144_23.peg or 1051661.3.1145_24.peg or 1051661.3.438_25.peg or 1051661.3.612_23.peg

108. Menaquinone secretion (menaquinone 7)
   Menaquinone 7 [extracellular] → Menaquinone 7 [cytoplasm]

109. mannitol transport via PEP:Pyr PTS
   D-Mannitol [extracellular] + Phosphoenolpyruvate [cytoplasm] → D-Mannitol 1-phosphate [cytoplasm] + Pyruvate [cytoplasm]
   Genes: A3OG_RS0102435 and A3OG_RS0110480 and A3OG_RS0110490 and unknown gene and A3OG_RS0110480

110. manganese transport via ABC system, EC 3.6.3.35
   ATP [cytoplasm] + H2O [cytoplasm] + Mn2+ [extracellular] → ADP [cytoplasm] + H+ [cytoplasm] + Mn2+ [cytoplasm] + phosphate [cytoplasm]
   Genes: A3OG_RS0107140 and unknown gene and A3OG_RS0107145 and A3OG_RS0107150

111. manganese transport in via proton symport
   H+ [extracellular] + Mn2+ [extracellular] → H+ [cytoplasm] + Mn2+ [cytoplasm]
   Genes: A3OG_RS0107190 or A3OG_RS0112915 or A3OG_RS0101705 or A3OG_RS0110045

112. MOPS transport via ABC system
   ATP [cytoplasm] + H2O [cytoplasm] + 3-(n-Morpholino)Propanesulfonic Acid [extracellular] → ADP [cytoplasm] + H+ [cytoplasm] + 3-(n-Morpholino)Propanesulfonic Acid [cytoplasm] + phosphate [cytoplasm]
   Genes: A3OG_RS0107435 and unknown gene and A3OG_RS0107440

113. methanesulfonate transport via ABC system (periplasm)
   ATP [cytoplasm] + H2O [cytoplasm] + methanesulfonate [extracellular] → ADP [cytoplasm] + H+ [cytoplasm] + methanesulfonate [cytoplasm] + phosphate [cytoplasm]
   Genes: A3OG_RS0107440 and unknown gene and A3OG_RS0107435

114. Transport of Thf, Extracellular
   5-Methyltetrahydrofolate [cytoplasm] → 5-Methyltetrahydrofolate [extracellular]

115. Nicotinic acid transport by proton symport reversible
   H+ [cytoplasm] + Nicotinate [cytoplasm] ⇌ H+ [extracellular] + Nicotinate [extracellular]

116. Sodium Proton Antiporter (H:Na Is 1:1)
   H+ [extracellular] + Sodium [cytoplasm] ⇌ H+ [cytoplasm] + Sodium [extracellular]
   Genes: WP_003601503.1 or (unknown gene and WP_003601503.1)

117. Nicotinamide transport by proton symport reversible
   H+ [cytoplasm] + Nicotinamide [cytoplasm] ⇌ H+ [extracellular] + Nicotinamide [extracellular]

118. Transport of Ammonium ion, EC 3.2.1.18
   Ammonium [extracellular] ⇌ Ammonium [cytoplasm]

119. O2 transport in via diffusion
   O2 [extracellular] → O2 [cytoplasm]

120. Orotate Transporter
   H+ [extracellular] + Orotate [extracellular] → H+ [cytoplasm] + Orotate [cytoplasm]

121. Lead (Pb+2) ABC transporter
   ATP [cytoplasm] + H2O [cytoplasm] + Lead [cytoplasm] → ADP [cytoplasm] + H+ [cytoplasm] + Lead [extracellular] + phosphate [cytoplasm]
   Genes: A3OG_RS0109760 or A3OG_RS0102360 or A3OG_RS0112090 or A3OG_RS0110790

122. L-phenylalanine reversible transport via proton symport
   H+ [extracellular] + L-phenylalanine [extracellular] ⇌ H+ [cytoplasm] + L-phenylalanine [cytoplasm]

123. phosphate transport via ABC system, EC 3.6.3.27
   ATP [cytoplasm] + H2O [cytoplasm] + phosphate [extracellular] → ADP [cytoplasm] + H+ [cytoplasm] + 2 phosphate [cytoplasm]
   Genes: A3OG_RS0105035 and (A3OG_RS0105020 or A3OG_RS0105025) and (A3OG_RS0103105 or A3OG_RS0105040) and A3OG_RS0105030

124. Pantothenate transport via ECF transporter
   ATP [cytoplasm] + H2O [cytoplasm] + (R)-Pantothenate [extracellular] → ADP [cytoplasm] + H+ [cytoplasm] + phosphate [cytoplasm] + (R)-Pantothenate [cytoplasm]

125. L-proline transport via ABC system
   ATP [cytoplasm] + H2O [cytoplasm] + L-proline [extracellular] → ADP [cytoplasm] + H+ [cytoplasm] + phosphate [cytoplasm] + L-proline [cytoplasm]
   Genes: A3OG_RS0105545 or A3OG_RS0105550

126. Putrescine-ABC transport, EC 3.6.3.31
   ATP [cytoplasm] + H2O [cytoplasm] + Putrescine [extracellular] → ADP [cytoplasm] + H+ [cytoplasm] + phosphate [cytoplasm] + Putrescine [cytoplasm]
   Genes: A3OG_RS0108840 and A3OG_RS0108835 and unknown genes and A3OG_RS0108850 and unknown gene and A3OG_RS0108845

127. Pyridoxamine transport via ECF transporter
   ATP [cytoplasm] + H2O [cytoplasm] + Pyridoxamine [extracellular] → ADP [cytoplasm] + H+ [cytoplasm] + phosphate [cytoplasm] + Pyridoxamine [cytoplasm]

128. Pyridoxine transport via ECF transporter
   ATP [cytoplasm] + H2O [cytoplasm] + Pyridoxine [extracellular] → ADP [cytoplasm] + H+ [cytoplasm] + phosphate [cytoplasm] + Pyridoxine [cytoplasm]
   Genes: 1051661.3.522_17.peg

129. Pyridoxal transport via ECF transporter
   ATP [cytoplasm] + H2O [cytoplasm] + Pyridoxal [extracellular] → ADP [cytoplasm] + H+ [cytoplasm] + phosphate [cytoplasm] + Pyridoxal [cytoplasm]

130. Ubiquinone-8 uptake via ABC transporter
   ATP [cytoplasm] + H2O [cytoplasm] + Ubiquinone-8 [extracellular] → ADP [cytoplasm] + H+ [cytoplasm] + phosphate [cytoplasm] + Ubiquinone-8 [cytoplasm]

131. riboflavin transport in via proton symport reversible
   H+ [extracellular] + Riboflavin [extracellular] ⇌ H+ [cytoplasm] + Riboflavin [cytoplasm]

132. Riboflavin Transport (ATP Dependent)
   ATP [cytoplasm] + H2O [cytoplasm] + Riboflavin [extracellular] → ADP [cytoplasm] + H+ [cytoplasm] + phosphate [cytoplasm] + Riboflavin [cytoplasm]
   Genes: 1051661.3.1311.peg

133. salicin transport via PEP:Pyr PTS
   Phosphoenolpyruvate [cytoplasm] + Salicin [extracellular] → Pyruvate [cytoplasm] + Salicin 6-phosphate [cytoplasm]
   Genes: A3OG_RS0111210 and A3OG_RS0102435 and A3OG_RS0111210 and A3OG_RS0111210 and unknown gene

134. D sorbitol transport via PEPPyr PTS
   Phosphoenolpyruvate [cytoplasm] + D-glucitol [extracellular] → Pyruvate [cytoplasm] + D-Sorbitol 6-phosphate [cytoplasm]
   Genes: unknown gene and A3OG_RS0102435 and unknown genes

135. L-serine reversible transport via proton symport
   H+ [extracellular] + L-serine [extracellular] ⇌ H+ [cytoplasm] + L-serine [cytoplasm]
   Genes: A3OG_RS0110685

136. Siroheme transport via ABC system
   ATP [cytoplasm] + H2O [cytoplasm] + Siroheme [extracellular] → ADP [cytoplasm] + H+ [cytoplasm] + phosphate [cytoplasm] + Siroheme [cytoplasm]

137. sulfate transport in via proton symport
   H+ [extracellular] + sulfate [extracellular] ⇌ H+ [cytoplasm] + sulfate [cytoplasm]

138. spermidine transport via ABC system, EC 3.6.3.31
   ATP [cytoplasm] + H2O [cytoplasm] + Spermidine [extracellular] → ADP [cytoplasm] + H+ [cytoplasm] + phosphate [cytoplasm] + Spermidine [cytoplasm]
   Genes: unknown gene and A3OG_RS0108845 and unknown gene and A3OG_RS0108850 and A3OG_RS0108835 and A3OG_RS0108840 and unknown gene

139. stachyose transport via ABC system (import)
   ATP [cytoplasm] + H2O [cytoplasm] + Stachyose [extracellular] → ADP [cytoplasm] + H+ [cytoplasm] + phosphate [cytoplasm] + Stachyose [cytoplasm]

140. succinate transport via proton symport
   H+ [extracellular] + Succinate [extracellular] ⇌ H+ [cytoplasm] + Succinate [cytoplasm]

141. sucrose transport via PEP:Pyr PTS, EC 2.7.1.69
   Phosphoenolpyruvate [cytoplasm] + Sucrose [extracellular] → Pyruvate [cytoplasm] + Sucrose 6-phosphate [cytoplasm]
   Genes: A3OG_RS0104485 and unknown gene and A3OG_RS0102435 and A3OG_RS0104485

142. sulfoacetate transport via ABC system
   ATP [cytoplasm] + H2O [cytoplasm] + sulfoacetate [extracellular] → ADP [cytoplasm] + H+ [cytoplasm] + phosphate [cytoplasm] + sulfoacetate [cytoplasm]
   Genes: A3OG_RS0107435 and unknown gene and A3OG_RS0107440

143. D-Tagatose transport via ABC system
   ATP [cytoplasm] + H2O [cytoplasm] + D-tagatose [extracellular] → ADP [cytoplasm] + H+ [cytoplasm] + phosphate [cytoplasm] + D-tagatose [cytoplasm]

144. taurine transport via ABC system, EC 3.6.3.36
   ATP [cytoplasm] + H2O [cytoplasm] + Taurine [extracellular] → ADP [cytoplasm] + H+ [cytoplasm] + phosphate [cytoplasm] + Taurine [cytoplasm]
   Genes: unknown gene and A3OG_RS0107440 and A3OG_RS0107435

145. Tetrahydrofolate secretion
   5,6,7,8-Tetrahydrofolate [cytoplasm] → 5,6,7,8-Tetrahydrofolate [extracellular]

146. thiamine transport via ABC system
   ATP [cytoplasm] + H2O [cytoplasm] + Thiamin [extracellular] → ADP [cytoplasm] + H+ [cytoplasm] + phosphate [cytoplasm] + Thiamin [cytoplasm]
   Genes: 1051661.3.1727.peg

147. L-threonine reversible transport via proton symport
   H+ [extracellular] + L-threonine [extracellular] ⇌ H+ [cytoplasm] + L-threonine [cytoplasm]

148. trehalose transport via PEP:Pyr PTS, EC 2.7.1.69
   Phosphoenolpyruvate [cytoplasm] + Trehalose [extracellular] → Pyruvate [cytoplasm] + alpha,alpha-Trehalose 6-phosphate [cytoplasm]
   Genes: unknown gene and A3OG_RS0102435 and unknown genes

149. L-tryptophan reversible transport via proton symport
   H+ [extracellular] + L-tryptophan [extracellular] ⇌ H+ [cytoplasm] + L-tryptophan [cytoplasm]

150. Thiosulfate Transport via Sodium Symport
   3 Sodium [extracellular] + thiosulfate(2-) [extracellular] ⇌ 3 Sodium [cytoplasm] + thiosulfate(2-) [cytoplasm]

151. L-tyrosine reversible transport via proton symport
   H+ [extracellular] + L-tyrosine [extracellular] ⇌ H+ [cytoplasm] + L-tyrosine [cytoplasm]

152. uracil transport in via proton symport
   H+ [extracellular] + uracil [extracellular] → H+ [cytoplasm] + uracil [cytoplasm]
   Genes: WP_003602307.1 or A3OG_RS0100700

153. Urea Transport via Facilitate Diffusion
   Urea [extracellular] ⇌ Urea [cytoplasm]

154. L-valine transport via ABC system
   ATP [cytoplasm] + H2O [cytoplasm] + L-valine [extracellular] → ADP [cytoplasm] + H+ [cytoplasm] + phosphate [cytoplasm] + L-valine [cytoplasm]
   Genes: 1051661.3.299_22.peg or 1051661.3.300_23.peg or 1051661.3.301_23.peg or 1051661.3.302_26.peg or 1051661.3.303_25.peg or 1051661.3.304_24.peg

155. L-valine reversible transport via proton symport
   H+ [extracellular] + L-valine [extracellular] ⇌ H+ [cytoplasm] + L-valine [cytoplasm]
   Genes: WP_003601311.1 or WP_003584738.1 or A3OG_RS0109935 or A3OG_RS0102620

156. L-Valine Transport in via Sodium Symport
   Sodium [extracellular] + L-valine [extracellular] → Sodium [cytoplasm] + L-valine [cytoplasm]
   Genes: 1051661.3.284_27.peg or 1051661.3.506_27.peg

157. xanthine transport in via proton symport
   H+ [extracellular] + Xanthine [extracellular] → H+ [cytoplasm] + Xanthine [cytoplasm]
   Genes: 1051661.3.1079.peg

158. Major Facilitator(MFS) TCDB:2.A.1.14.6
   Chloride [extracellular] ⇌ Chloride [cytoplasm]

159. 7-Aminoclonazepam transport, reversible, hypothetical reaction
   7-Aminoclonazepam [extracellular] ⇌ 7-Aminoclonazepam [cytoplasm]

160. 7-Amino Nitrozepam transport, reversible, hypothetical reaction
   7-Amino Nitrozepam [extracellular] ⇌ 7-Amino Nitrozepam [cytoplasm]

161. Chloramphenicol transport, reversible, hypothetical reaction
   Chloramphenicol [extracellular] ⇌ Chloramphenicol [cytoplasm]

162. Clonazepam transport, reversible, hypothetical reaction
   Clonazepam [extracellular] ⇌ Clonazepam [cytoplasm]

163. Nitrosochloramphenicol transport, reversible, hypothetical reaction
   Nitrosochloramphenicol [extracellular] ⇌ Nitrosochloramphenicol [cytoplasm]

164. Nitrazepam transport, reversible, hypothetical reaction
   Nitrazepam, Benzalin, Neozepam [extracellular] ⇌ Nitrazepam, Benzalin, Neozepam [cytoplasm]

165. Copper transport via ABC system, EC 3.6.3.4
   ATP [cytoplasm] + Cu2+ [extracellular] + H2O [cytoplasm] → ADP [cytoplasm] + Cu2+ [cytoplasm] + H+ [cytoplasm] + phosphate [cytoplasm]
   Genes: WP_003602640.1 or A3OG_RS0110790 or A3OG_RS0112090 or A3OG_RS0102360 or A3OG_RS0109760

166. Copper export via ATPase, EC 3.6.3, 3.6.3.4
   ATP [cytoplasm] + Cu2+ [cytoplasm] + H2O [cytoplasm] → ADP [cytoplasm] + Cu2+ [extracellular] + H+ [cytoplasm] + phosphate [cytoplasm]
   Genes: A3OG_RS0109760 or A3OG_RS0102360 or A3OG_RS0112090 or A3OG_RS0110790 or WP_003602640.1

167. Folate Transport by ABCa11
   ATP [cytoplasm] + Folate [cytoplasm] + H2O [cytoplasm] → ADP [cytoplasm] + Folate [extracellular] + H+ [cytoplasm] + phosphate [cytoplasm]
   Genes: 1051661.3.2178_25.peg or 1051661.3.2382_27.peg

168. Folate transport via ECF transporter
   ATP [cytoplasm] + Folate [extracellular] + H2O [cytoplasm] → ADP [cytoplasm] + Folate [cytoplasm] + H+ [cytoplasm] + phosphate [cytoplasm]

169. Folate secretion
   Folate [cytoplasm] → Folate [extracellular]

170. magnesium transport via ABC system, EC 3.6.3.2
   ATP [cytoplasm] + H2O [cytoplasm] + magnesium [extracellular] → ADP [cytoplasm] + H+ [cytoplasm] + magnesium [cytoplasm] + phosphate [cytoplasm]

171. magnesium transport in/out via permease (no H+)
   magnesium [cytoplasm] ⇌ magnesium [extracellular]
   Genes: WP_003564155.1 or A3OG_RS0103735 or A3OG_RS0110190 or A3OG_RS0110035 or A3OG_RS0112910

172. D-ribose transport out via ABC system
   ATP [cytoplasm] + H2O [cytoplasm] + D-ribose [cytoplasm] → ADP [cytoplasm] + H+ [cytoplasm] + phosphate [cytoplasm] + D-ribose [extracellular]
   Genes: A3OG_RS0106525 and A3OG_RS0106515 and A3OG_RS0106520 and A3OG_RS0106510

173. D-ribose transport via ABC system, EC 3.6.3.17
   ATP [cytoplasm] + H2O [cytoplasm] + D-ribose [extracellular] → ADP [cytoplasm] + H+ [cytoplasm] + phosphate [cytoplasm] + D-ribose [cytoplasm]
   Genes: A3OG_RS0106520 and A3OG_RS0106515 and A3OG_RS0106510 and A3OG_RS0106525

Subsystem: Transport, extracellular